Glyoxylate and dicarboxylate metabolism in Corynebacterium glutamicum ATCC 13032
Subsystem of KBase model GCF_000011325.1, a genome-scale metabolic model of Corynebacterium glutamicum ATCC 13032. It holds 7 reactions and 10 genes.
The model file names no subsystems; reactions are grouped by the subsystem or pathway that their identifiers have in BiGG, VMH, KEGG or MetaCyc, so a group may be only a fragment of its pathway.

1. isocitrate glyoxylate-lyase (succinate-forming), EC 4.1.3.1
   Isocitrate ⇌ Succinate + Glyoxalate  (cytosol)
   Genes: aceA

2. aldehyde dehydrogenase (glyoxylate, NAD)
   H2O + NAD + Glyoxalate ⇌ NADH + 2 H+ + Oxalate  (cytosol)
   Genes: CGL_RS13310 and exaC

3. hydroxypyruvate aldose-ketose-isomerase, EC 5.3.1.22
   Hydroxypyruvate ⇌ Tartronate semialdehyde  (cytosol)
   Genes: CGL_RS12250 and CGL_RS10465

4. hydrogen-peroxide:hydrogen-peroxide oxidoreductase, EC 1.11.1.21, 1.11.1.6
   2 H2O2 → 2 H2O + O2  (cytosol)
   Genes: CGL_RS01350

5. 10-Formyltetrahydrofolate amidohydrolase, EC 3.5.1.10
   H2O + 10-Formyltetrahydrofolate → Formate + H+ + Tetrahydrofolate  (cytosol)
   Genes: purU

6. Formate:NAD+ oxidoreductase, EC 1.17.1.9, 1.2.1.2
   NAD + Formate → NADH + CO2  (cytosol)
   Genes: fdhF or fdhD

7. 2-Phosphoglycolate phosphohydrolase, EC 3.1.3.18
   H2O + 2-Phosphoglycolate → Phosphate + Glycolate  (cytosol)
   Genes: CGL_RS11095